Pathway: Microbial metabolism in diverse environments - Rhizobium oryzihabitans (part 2 of 2)
KEGG pathway roy01120
Organism: Rhizobium oryzihabitans (Prokaryotes > Bacteria > Alphaproteobacteria > Rhizobium)
Projected from a reference pathway through KEGG orthologs, so not all of it need apply to this organism.

Further reactions:
- L-Glutamate <=> L-Glutamine. 2 L-Glutamate + NADP+ <=> L-Glutamine + 2-Oxoglutarate + NADPH + H+ (R00114, EC 1.4.1.13). Catalysed by glutamate synthase (NADPH) large chain: gltB; glutamate synthase (NADPH) small chain: G3A56_20875.
- 2-Oxoglutarate <=> Succinyl-CoA. 2-Oxoglutarate + CoA + NAD+ <=> Succinyl-CoA + CO2 + NADH + H+ (R08549, EC 1.2.1.105). Catalysed by 2-oxoglutarate dehydrogenase E1 component: G3A56_12595; dihydrolipoyl dehydrogenase: lpdA, G3A56_12615; 2-oxoglutarate dehydrogenase E2 component (dihydrolipoamide succinyltransferase): odhB (G3A56_12600).
- 4-Aminobutanoate <=> Succinate semialdehyde. 4-Aminobutanoate + Pyruvate <=> Succinate semialdehyde + L-Alanine (R10178, EC 2.6.1.96). Catalysed by 4-aminobutyrate---pyruvate transaminase: G3A56_18235.
- L-Glutamate <=> L-Glutamyl-tRNA(Glu). tRNA(Glu) + L-Glutamate + ATP <=> L-Glutamyl-tRNA(Glu) + Diphosphate + AMP (R05578, EC 6.1.1.17). Catalysed by glutamyl-tRNA synthetase: G3A56_24215.
- 5-Aminolevulinate <=> Porphobilinogen. 2 5-Aminolevulinate <=> Porphobilinogen + 2 H2O (R00036, EC 4.2.1.24). Catalysed by porphobilinogen synthase: hemB (G3A56_05010).
- Porphobilinogen <=> Hydroxymethylbilane. 4 Porphobilinogen + H2O <=> Hydroxymethylbilane + 4 Ammonia (R00084, EC 2.5.1.61). Catalysed by hydroxymethylbilane synthase: hemC (G3A56_12515).
- Hydroxymethylbilane <=> Uroporphyrinogen III. Hydroxymethylbilane <=> Uroporphyrinogen III + H2O (R03165, EC 4.2.1.75). Catalysed by uroporphyrinogen-III synthase: G3A56_12510.
- Uroporphyrinogen III <=> Precorrin 2. 2 S-Adenosyl-L-methionine + Uroporphyrinogen III <=> 2 S-Adenosyl-L-homocysteine + Precorrin 2 (R03194, EC 2.1.1.107). Catalysed by uroporphyrin-III C-methyltransferase / precorrin-2 dehydrogenase / sirohydrochlorin ferrochelatase: cobA (G3A56_03825), cobA (G3A56_21500); uroporphyrin-III C-methyltransferase: cobA (G3A56_11820).
- Precorrin 2 <=> Sirohydrochlorin. Precorrin 2 + NAD+ <=> Sirohydrochlorin + NADH + H+ (R03947, EC 1.3.1.76). Catalysed by uroporphyrin-III C-methyltransferase / precorrin-2 dehydrogenase / sirohydrochlorin ferrochelatase: cobA.
- Isocitrate <=> Glyoxylate. Isocitrate <=> Succinate + Glyoxylate (R00479, EC 4.1.3.1). Catalysed by isocitrate/methylisocitrate lyase: aceA.
- 3-Phospho-D-glycerate <=> 3-Phosphonooxypyruvate. 3-Phospho-D-glycerate + NAD+ <=> 3-Phosphonooxypyruvate + NADH + H+ (R01513, EC 1.1.1.95). Catalysed by D-3-phosphoglycerate dehydrogenase / 2-oxoglutarate reductase: G3A56_20470.
- Glycerone phosphate <=> Methylglyoxal. Glycerone phosphate <=> Methylglyoxal + Orthophosphate (R01016, EC 4.2.3.3). Catalysed by methylglyoxal synthase: G3A56_10575.
- D-Fructose 6-phosphate <=> D-Erythrose 4-phosphate. D-Fructose 6-phosphate + Orthophosphate <=> Acetyl phosphate + D-Erythrose 4-phosphate + H2O (R00761, EC 4.1.2.22). Catalysed by xylulose-5-phosphate/fructose-6-phosphate phosphoketolase: G3A56_20160.
- D-Fructose 6-phosphate <=> D-Fructose 1,6-bisphosphate. Diphosphate + D-Fructose 6-phosphate <=> Orthophosphate + D-Fructose 1,6-bisphosphate (R00764, EC 2.7.1.90). Catalysed by diphosphate-dependent phosphofructokinase: G3A56_15365.
- D-Ribose 5-phosphate <=> 5-Phospho-alpha-D-ribose 1-diphosphate. ATP + D-Ribose 5-phosphate <=> AMP + 5-Phospho-alpha-D-ribose 1-diphosphate (R01049, EC 2.7.6.1). Catalysed by ribose-phosphate pyrophosphokinase: G3A56_14875.
- D-Lysine <=> 6-Amino-2-oxohexanoate. D-Lysine + 2-Oxo acid <=> 6-Amino-2-oxohexanoate + D-Amino acid (R02851, EC 2.6.1.21). Catalysed by D-alanine transaminase: G3A56_13400.
- L-Serine <=> O-Acetyl-L-serine. L-Serine + Acetyl-CoA <=> O-Acetyl-L-serine + CoA (R00586, EC 2.3.1.30). Catalysed by serine O-acetyltransferase: cysE (G3A56_03250), G3A56_03275.
- Hydrogen sulfide + O-Acetyl-L-serine <=> Acetate + L-Cysteine. O-Acetyl-L-serine + Hydrogen sulfide <=> L-Cysteine + Acetate (R00897, EC 2.5.1.47). Catalysed by cysteine synthase: cysK (G3A56_09900).
- L-Serine <=> 5,10-Methylenetetrahydromethanopterin. L-Serine + 5,6,7,8-Tetrahydromethanopterin <=> 5,10-Methylenetetrahydromethanopterin + Glycine + H2O (R09099, EC 2.1.2.1). Catalysed by glycine hydroxymethyltransferase: G3A56_04990, G3A56_25800.
- 2-Phospho-D-glycerate <=> 3-Phospho-D-glycerate (R01518, EC 5.4.2.12). Catalysed by 2,3-bisphosphoglycerate-independent phosphoglycerate mutase: G3A56_19155.
- alpha-D-Glucose 6-phosphate <=> beta-D-Fructose 6-phosphate (R02740, EC 5.3.1.9). Catalysed by glucose-6-phosphate isomerase: pgi.
- Benzene-1,2,4-triol <=> 2-Maleylacetate. Benzene-1,2,4-triol + Oxygen <=> 2-Maleylacetate (R03891, EC 1.13.11.37). Catalysed by hydroxyquinol 1,2-dioxygenase: G3A56_13325.
- Benzene-1,2,4-triol <=> 3-Hydroxy-cis,cis-muconate. Benzene-1,2,4-triol + Oxygen <=> 3-Hydroxy-cis,cis-muconate (R04061, EC 1.13.11.37). Catalysed by hydroxyquinol 1,2-dioxygenase: G3A56_13325.
- 3-Fumarylpyruvate <=> Fumarate + Pyruvate. 3-Fumarylpyruvate + H2O <=> Fumarate + Pyruvate (R01085, EC 3.7.1.20). Catalysed by fumarylpyruvate hydrolase: G3A56_03480.
- 3,4-Dihydroxybenzoate <=> 3-Carboxy-cis,cis-muconate. 3,4-Dihydroxybenzoate + Oxygen <=> 3-Carboxy-cis,cis-muconate (R01631, EC 1.13.11.3). Catalysed by protocatechuate 3,4-dioxygenase, alpha subunit: pcaG (G3A56_24535); protocatechuate 3,4-dioxygenase, beta subunit: pcaH (G3A56_24540).
- 4-Hydroxybenzoate <=> 3,4-Dihydroxybenzoate. 4-Hydroxybenzoate + Oxygen + NADPH + H+ <=> 3,4-Dihydroxybenzoate + NADP+ + H2O (R01298, EC 1.14.13.2). Catalysed by p-hydroxybenzoate 3-monooxygenase: pobA (G3A56_24560).
- 2,3-Dihydroxytoluene <=> 2-Hydroxy-6-keto-2,4-heptadienoate. 2,3-Dihydroxytoluene + Oxygen <=> 2-Hydroxy-6-keto-2,4-heptadienoate (R04089, EC 1.13.11.2). Catalysed by catechol 2,3-dioxygenase: G3A56_06305, G3A56_06810.
- Formaldehyde <=> Formate. Formaldehyde + NAD+ + H2O <=> Formate + NADH + H+ (R00604, EC 1.2.1.46). Catalysed by glutathione-independent formaldehyde dehydrogenase: fdhA (G3A56_03270).
- S-(Hydroxymethyl)glutathione <=> S-Formylglutathione. S-(Hydroxymethyl)glutathione + NAD+ <=> S-Formylglutathione + NADH + H+ (R06983, EC 1.1.1.284). Catalysed by S-(hydroxymethyl)glutathione dehydrogenase / alcohol dehydrogenase: G3A56_02790.
- S-Formylglutathione <=> Formate. S-Formylglutathione + H2O <=> Formate + Glutathione (R00527, EC 3.1.2.12). Catalysed by S-formylglutathione hydrolase: fghA (G3A56_03715).
- D-Gluconic acid <=> 6-Phospho-D-gluconate. ATP + D-Gluconic acid <=> ADP + 6-Phospho-D-gluconate (R01737, EC 2.7.1.12). Catalysed by gluconokinase: G3A56_10530.
- 2-Dehydro-3-deoxy-D-gluconate <=> (4S)-4,6-Dihydroxy-2,5-dioxohexanoate. 2-Dehydro-3-deoxy-D-gluconate + NAD+ <=> (4S)-4,6-Dihydroxy-2,5-dioxohexanoate + NADH + H+ (R01542, EC 1.1.1.127). Catalysed by 2-dehydro-3-deoxy-D-gluconate 5-dehydrogenase: kduD (G3A56_17335).
- L-Aspartate 4-semialdehyde <=> (2S,4S)-4-Hydroxy-2,3,4,5-tetrahydrodipicolinate. L-Aspartate 4-semialdehyde + Pyruvate <=> (2S,4S)-4-Hydroxy-2,3,4,5-tetrahydrodipicolinate + H2O (R10147, EC 4.3.3.7). Catalysed by 4-hydroxy-tetrahydrodipicolinate synthase: G3A56_05710, G3A56_06325, G3A56_13065, G3A56_13440, G3A56_21000, G3A56_23550.
- 5-Hydroxyectoine <=> (2S,3S)-2-Acetamido-3-hydroxy-4-aminobutyrate. 5-Hydroxyectoine + H2O <=> (2S,3S)-2-Acetamido-3-hydroxy-4-aminobutyrate (R13638, EC 3.5.4.44). Catalysed by ectoine hydrolase: doeA.
- (2S,3S)-2-Acetamido-3-hydroxy-4-aminobutyrate <=> 4-Amino-L-allothreonine. (2S,3S)-2-Acetamido-3-hydroxy-4-aminobutyrate + H2O <=> 4-Amino-L-allothreonine + Acetate (R13639, EC 3.5.1.125). Catalysed by N2-acetyl-L-2,4-diaminobutanoate deacetylase: doeB.
- 3-Hydroxypimeloyl-CoA <=> 3-Oxopimeloyl-CoA. 3-Hydroxypimeloyl-CoA + NAD+ <=> 3-Oxopimeloyl-CoA + NADH + H+ (R05305, EC 1.1.1.35). Catalysed by 3-hydroxyacyl-CoA dehydrogenase: G3A56_21960.
- Xanthine <=> Urate. Xanthine + NAD+ + H2O <=> Urate + NADH + H+ (R02103, EC 1.17.1.4). Catalysed by xanthine dehydrogenase small subunit: xdhA (G3A56_14385); xanthine dehydrogenase large subunit: xdhB (G3A56_14380).
- 5-Hydroxyisourate <=> 5-Hydroxy-2-oxo-4-ureido-2,5-dihydro-1H-imidazole-5-carboxylate. 5-Hydroxyisourate + H2O <=> 5-Hydroxy-2-oxo-4-ureido-2,5-dihydro-1H-imidazole-5-carboxylate (R06601, EC 3.5.2.17). Catalysed by 5-hydroxyisourate hydrolase: uraH (G3A56_14320).
- (S)-Allantoin <=> Allantoate. (S)-Allantoin + H2O <=> Allantoate (R02425, EC 3.5.2.5). Catalysed by allantoinase: G3A56_21725; allantoinase: puuE (G3A56_14295).
- Urea <=> HCO3- + Ammonia. Urea + 2 H2O <=> HCO3- + 2 Ammonia (R13420, EC 3.5.1.5). Catalysed by urease subunit alpha: ureC (G3A56_13965); urease subunit beta: G3A56_13945; urease subunit gamma: G3A56_13935.
- Ammonia <=> L-Glutamine. ATP + L-Glutamate + Ammonia <=> ADP + Orthophosphate + L-Glutamine (R00253, EC 6.3.1.2). Catalysed by glutamine synthetase: glnA (G3A56_01245), G3A56_08075, G3A56_10540, G3A56_13885, G3A56_15245.
- (S)-Ureidoglycine <=> (S)-Ureidoglycolate. (S)-Ureidoglycine + H2O <=> (S)-Ureidoglycolate + Ammonia (R05554, EC 3.5.3.26). Catalysed by (S)-ureidoglycine aminohydrolase: G3A56_17740.
- (S)-Allantoin <=> (R)(-)-Allantoin (R03925, EC 5.1.99.3). Catalysed by allantoin racemase: G3A56_17020, G3A56_25355.
- 3'-Phosphoadenylyl sulfate <=> Adenylyl sulfate. 3'-Phosphoadenylyl sulfate + H2O <=> Adenylyl sulfate + Orthophosphate (R00508, EC 3.1.3.7). Catalysed by 3'(2'), 5'-bisphosphate nucleotidase: cysQ (G3A56_13830).
- O-Succinyl-L-homoserine + Hydrogen sulfide <=> L-Homocysteine + Succinate (R01288, EC 2.5.1.-). Catalysed by O-succinylhomoserine sulfhydrylase: G3A56_09320.
- 3-Oxoadipate <=> 2-Maleylacetate. 3-Oxoadipate + NAD+ <=> 2-Maleylacetate + NADH + H+ (R02988, EC 1.3.1.32). Catalysed by maleylacetate reductase: G3A56_13320.
- 3-Oxoadipate <=> 2-Maleylacetate. 3-Oxoadipate + NADP+ <=> 2-Maleylacetate + NADPH + H+ (R02989, EC 1.3.1.32). Catalysed by maleylacetate reductase: G3A56_13320.
- 3-Oxoadipate <=> 3-Oxoadipyl-CoA. Succinyl-CoA + 3-Oxoadipate <=> Succinate + 3-Oxoadipyl-CoA (R02990, EC 2.8.3.6). Catalysed by 3-oxoadipate CoA-transferase, alpha subunit: G3A56_24575; 3-oxoadipate CoA-transferase, beta subunit: G3A56_24580.
- Thiosulfate <=> Sulfite. Thiosulfate + Cyanide ion <=> Sulfite + Thiocyanate (R01931, EC 2.8.1.1). Catalysed by thiosulfate/3-mercaptopyruvate sulfurtransferase: sseA (G3A56_04795), G3A56_18950.
- Parapyruvate <=> Pyruvate. Parapyruvate <=> 2 Pyruvate (R00008, EC 4.1.3.17). Catalysed by 4-hydroxy-4-methyl-2-oxoglutarate aldolase: G3A56_21230, G3A56_21285.
- D-Glucose 1-phosphate <=> UDP-glucose. UTP + D-Glucose 1-phosphate <=> Diphosphate + UDP-glucose (R00289, EC 2.7.7.9). Catalysed by UTP--glucose-1-phosphate uridylyltransferase: galU (G3A56_20850), G3A56_22440.
- UDP-glucose <=> UDP-glucuronate. UDP-glucose + H2O + 2 NAD+ <=> UDP-glucuronate + 2 NADH + 2 H+ (R00286, EC 1.1.1.22). Catalysed by UDPglucose 6-dehydrogenase: G3A56_22915, G3A56_24830.
- 4-Carboxy-4-hydroxy-2-oxoadipate <=> Pyruvate + Oxaloacetate. 4-Carboxy-4-hydroxy-2-oxoadipate <=> Oxaloacetate + Pyruvate (R00350, EC 4.1.3.17). Catalysed by 4-hydroxy-4-methyl-2-oxoglutarate aldolase: G3A56_21230, G3A56_21285.
- O-Phospho-L-serine <=> L-Serine. O-Phospho-L-serine + H2O <=> L-Serine + Orthophosphate (R00582, EC 3.1.3.3). Catalysed by phosphoserine phosphatase: serB (G3A56_15705).
- (R)-Lactate <=> Pyruvate. (R)-Lactate + NAD+ <=> Pyruvate + NADH + H+ (R00704, EC 1.1.1.28). Catalysed by D-lactate dehydrogenase: G3A56_21190.
- Ethanol <=> Acetaldehyde. Ethanol + NADP+ <=> Acetaldehyde + NADPH + H+ (R00746, EC 1.1.1.2). Catalysed by alcohol dehydrogenase (NADP+): G3A56_03315, G3A56_15800.
- Ethanol <=> Acetaldehyde. Ethanol + NAD+ <=> Acetaldehyde + NADH + H+ (R00754, EC 1.1.1.1). Catalysed by S-(hydroxymethyl)glutathione dehydrogenase / alcohol dehydrogenase: G3A56_02790; alcohol dehydrogenase, propanol-preferring: adhP (G3A56_07975), G3A56_15205.
- D-Fructose 1-phosphate <=> Glycerone phosphate. D-Fructose 1-phosphate <=> Glycerone phosphate + D-Glyceraldehyde (R02568, EC 4.1.2.13). Catalysed by fructose-bisphosphate aldolase, class I: G3A56_20660.
- D-Glucose 1-phosphate <=> alpha-D-Glucose. D-Glucose 1-phosphate + H2O <=> alpha-D-Glucose + Orthophosphate (R00947, EC 3.1.3.10). Catalysed by glucose-1-phosphatase: G3A56_27120.
- alpha-D-Glucose <=> beta-D-Glucose (R01602, EC 5.1.3.3). Catalysed by aldose 1-epimerase: G3A56_12180, G3A56_22600.
- D-Glucono-1,5-lactone <=> D-Gluconic acid. D-Glucono-1,5-lactone + H2O <=> D-Gluconic acid (R01519, EC 3.1.1.17). Catalysed by gluconolactonase: G3A56_22335.
- beta-D-Glucose <=> beta-D-Glucose 6-phosphate. ATP + beta-D-Glucose <=> ADP + beta-D-Glucose 6-phosphate (R01600, EC 2.7.1.2). Catalysed by glucokinase: G3A56_10580.
- alpha-D-Glucose <=> alpha-D-Glucose 6-phosphate. ATP + alpha-D-Glucose <=> ADP + alpha-D-Glucose 6-phosphate (R01786, EC 2.7.1.2). Catalysed by glucokinase: G3A56_10580.
- D-Glucose 1-phosphate <=> alpha-D-Glucose 6-phosphate (R00959, EC 5.4.2.2). Catalysed by phosphoglucomutase: G3A56_22560.
- Butanoyl-CoA <=> Crotonoyl-CoA. Butanoyl-CoA + FAD <=> FADH2 + Crotonoyl-CoA (R01175, EC 1.3.8.1). Catalysed by butyryl-CoA dehydrogenase: G3A56_19175.
- myo-Inositol <=> 2,4,6/3,5-Pentahydroxycyclohexanone. myo-Inositol + NAD+ <=> 2,4,6/3,5-Pentahydroxycyclohexanone + NADH + H+ (R01183, EC 1.1.1.18). Catalysed by myo-inositol 2-dehydrogenase / D-chiro-inositol 1-dehydrogenase: iolG (G3A56_22245), G3A56_24605.
- 2,4,6/3,5-Pentahydroxycyclohexanone <=> 3D-3,5/4-Trihydroxycyclohexane-1,2-dione. 2,4,6/3,5-Pentahydroxycyclohexanone <=> 3D-3,5/4-Trihydroxycyclohexane-1,2-dione + H2O (R02782, EC 4.2.1.44). Catalysed by inosose dehydratase: iolE (G3A56_24400).
- 3D-3,5/4-Trihydroxycyclohexane-1,2-dione <=> 5-Deoxy-D-glucuronate. 3D-3,5/4-Trihydroxycyclohexane-1,2-dione + H2O <=> 5-Deoxy-D-glucuronate (R08603, EC 3.7.1.22). Catalysed by 3D-(3,5/4)-trihydroxycyclohexane-1,2-dione acylhydrolase (decyclizing): iolD (G3A56_24405).
- 5-Deoxy-D-glucuronate <=> 2-Deoxy-5-keto-D-gluconic acid (R08503, EC 5.3.1.30). Catalysed by 5-deoxy-glucuronate isomerase: iolB (G3A56_24395).
- 2-Deoxy-5-keto-D-gluconic acid <=> 2-Deoxy-5-keto-D-gluconic acid 6-phosphate. 2-Deoxy-5-keto-D-gluconic acid + ATP <=> 2-Deoxy-5-keto-D-gluconic acid 6-phosphate + ADP (R05661, EC 2.7.1.92). Catalysed by 5-dehydro-2-deoxygluconokinase: iolC (G3A56_24410).
- Pyridoxamine <=> Pyridoxal. Pyridoxamine + H2O + Oxygen <=> Pyridoxal + Ammonia + Hydrogen peroxide (R01710, EC 1.4.3.5). Catalysed by pyridoxamine 5'-phosphate oxidase: pdxH (G3A56_07020).
- Pyridoxine <=> Pyridoxal. Pyridoxine + Oxygen <=> Pyridoxal + Hydrogen peroxide (R01711, EC 1.4.3.5). Catalysed by pyridoxamine 5'-phosphate oxidase: pdxH.
- L-Homoserine <=> O-Phospho-L-homoserine. ATP + L-Homoserine <=> ADP + O-Phospho-L-homoserine (R01771, EC 2.7.1.39). Catalysed by homoserine kinase type II: G3A56_06940.
- O-Phospho-L-homoserine <=> L-Threonine. O-Phospho-L-homoserine + H2O <=> L-Threonine + Orthophosphate (R01466, EC 4.2.3.1). Catalysed by threonine synthase: G3A56_06885.
- L-Threonine <=> Glycine. L-Threonine <=> Glycine + Acetaldehyde (R00751, EC 4.1.2.48). Catalysed by threonine aldolase: G3A56_20890.
- L-Homoserine <=> L-Aspartate 4-semialdehyde. L-Homoserine + NAD+ <=> L-Aspartate 4-semialdehyde + NADH + H+ (R01773, EC 1.1.1.3). Catalysed by homoserine dehydrogenase: G3A56_03185.
- L-Homoserine <=> L-Aspartate 4-semialdehyde. L-Homoserine + NADP+ <=> L-Aspartate 4-semialdehyde + NADPH + H+ (R01775, EC 1.1.1.3). Catalysed by homoserine dehydrogenase: G3A56_03185.
- L-Homoserine <=> O-Succinyl-L-homoserine. Succinyl-CoA + L-Homoserine <=> CoA + O-Succinyl-L-homoserine (R01777, EC 2.3.1.46). Catalysed by homoserine O-succinyltransferase/O-acetyltransferase: G3A56_12185.
- L-Rhamnose <=> L-Rhamnulose (R02437, EC 5.3.1.14). Catalysed by L-rhamnose isomerase / sugar isomerase: rhaI (G3A56_19225).
- 2,4-Diketo-3-deoxy-L-fuconate <=> (S)-Lactate. 2,4-Diketo-3-deoxy-L-fuconate + H2O <=> (S)-Lactate + Pyruvate (R10691, EC 3.7.1.26). Catalysed by 2,4-didehydro-3-deoxy-L-rhamnonate hydrolase: G3A56_11550.
- D-Mannonate <=> D-Fructuronate. D-Mannonate + NAD+ <=> D-Fructuronate + NADH + H+ (R02454, EC 1.1.1.57). Catalysed by fructuronate reductase: G3A56_22775.
- epsilon-Caprolactone <=> 6-Hydroxyhexanoic acid. epsilon-Caprolactone + H2O <=> 6-Hydroxyhexanoic acid (R03751, EC 3.1.1.17). Catalysed by gluconolactonase: G3A56_22335.
- N-Succinyl-LL-2,6-diaminoheptanedioate <=> LL-2,6-Diaminoheptanedioate. N-Succinyl-LL-2,6-diaminoheptanedioate + H2O <=> Succinate + LL-2,6-Diaminoheptanedioate (R02734, EC 3.5.1.18). Catalysed by succinyl-diaminopimelate desuccinylase: dapE (G3A56_09615).
- LL-2,6-Diaminoheptanedioate <=> meso-2,6-Diaminoheptanedioate (R02735, EC 5.1.1.7). Catalysed by diaminopimelate epimerase: G3A56_12290.
- meso-2,6-Diaminoheptanedioate <=> L-Lysine. meso-2,6-Diaminoheptanedioate <=> L-Lysine + CO2 (R00451, EC 4.1.1.20). Catalysed by diaminopimelate decarboxylase: G3A56_02770, lysA (G3A56_19785).
- 2-Carboxy-2,5-dihydro-5-oxofuran-2-acetate <=> 2-Oxo-2,3-dihydrofuran-5-acetate. 2-Carboxy-2,5-dihydro-5-oxofuran-2-acetate <=> 2-Oxo-2,3-dihydrofuran-5-acetate + CO2 (R03470, EC 4.1.1.44). Catalysed by 4-carboxymuconolactone decarboxylase: G3A56_01035, pcaC (G3A56_24545).
- 3-Hydroxy-3-(4-methylpent-3-en-1-yl)glutaryl-CoA <=> 7-Methyl-3-oxo-6-octenoyl-CoA. 3-Hydroxy-3-(4-methylpent-3-en-1-yl)glutaryl-CoA <=> 7-Methyl-3-oxo-6-octenoyl-CoA + Acetate (R08090, EC 4.1.3.4). Catalysed by hydroxymethylglutaryl-CoA lyase: G3A56_19205.
- (2E)-5-Methylhexa-2,4-dienoyl-CoA <=> 3-Hydroxy-5-methylhex-4-enoyl-CoA. (2E)-5-Methylhexa-2,4-dienoyl-CoA + H2O <=> 3-Hydroxy-5-methylhex-4-enoyl-CoA (R08093, EC 4.2.1.17). Catalysed by enoyl-CoA hydratase: G3A56_09850.
- 2-Chloromaleylacetate <=> 2-Maleylacetate. 2-Chloromaleylacetate + NADH <=> 2-Maleylacetate + NAD+ + Cl- (R05355, EC 1.3.1.32). Catalysed by maleylacetate reductase: G3A56_13320.
- O-Phospho-L-serine <=> 3-Phosphonooxypyruvate. O-Phospho-L-serine + 2-Oxoglutarate <=> 3-Phosphonooxypyruvate + L-Glutamate (R04173, EC 2.6.1.52). Catalysed by phosphoserine aminotransferase: G3A56_20475.
- 2,3,4,5-Tetrahydrodipicolinate <=> (2S,4S)-4-Hydroxy-2,3,4,5-tetrahydrodipicolinate. 2,3,4,5-Tetrahydrodipicolinate + NAD+ + H2O <=> (2S,4S)-4-Hydroxy-2,3,4,5-tetrahydrodipicolinate + NADH + H+ (R04198, EC 1.17.1.8). Catalysed by 4-hydroxy-tetrahydrodipicolinate reductase: G3A56_10585.
- 2,3,4,5-Tetrahydrodipicolinate <=> (2S,4S)-4-Hydroxy-2,3,4,5-tetrahydrodipicolinate. 2,3,4,5-Tetrahydrodipicolinate + NADP+ + H2O <=> (2S,4S)-4-Hydroxy-2,3,4,5-tetrahydrodipicolinate + NADPH + H+ (R04199, EC 1.17.1.8). Catalysed by 4-hydroxy-tetrahydrodipicolinate reductase: G3A56_10585.
- 2-Bromomaleylacetate <=> 2-Maleylacetate. 2-Bromomaleylacetate + NADH + H+ <=> 2-Maleylacetate + NAD+ + Bromide (R07781, EC 1.3.1.32). Catalysed by maleylacetate reductase: G3A56_13320.
- 2,3,4,5-Tetrahydrodipicolinate <=> N-Succinyl-2-L-amino-6-oxoheptanedioate. Succinyl-CoA + 2,3,4,5-Tetrahydrodipicolinate + H2O <=> CoA + N-Succinyl-2-L-amino-6-oxoheptanedioate (R04365, EC 2.3.1.117). Catalysed by 2,3,4,5-tetrahydropyridine-2,6-dicarboxylate N-succinyltransferase: dapD (G3A56_09610).
- 3-Sulfocatechol <=> 2-Hydroxymuconate. 3-Sulfocatechol + Oxygen + H2O <=> 2-Hydroxymuconate + Sulfite (R07795, EC 1.13.11.2). Catalysed by catechol 2,3-dioxygenase: G3A56_06305, G3A56_06810.
- Chloroacetaldehyde <=> Chloroacetic acid. Chloroacetaldehyde + NAD+ + H2O <=> Chloroacetic acid + NADH + H+ (R05286, EC 1.2.1.3). Catalysed by aldehyde dehydrogenase (NAD+): G3A56_18815.
- Chloroacetic acid <=> Glycolate. Chloroacetic acid + H2O <=> Glycolate + Hydrochloric acid (R05287, EC 3.8.1.2). Catalysed by 2-haloacid dehalogenase: G3A56_18835.
- trans-3-Chloro-2-propene-1-ol <=> trans-3-Chloroallyl aldehyde. trans-3-Chloro-2-propene-1-ol + NAD+ <=> trans-3-Chloroallyl aldehyde + NADH + H+ (R05233, EC 1.1.1.1). Catalysed by S-(hydroxymethyl)glutathione dehydrogenase / alcohol dehydrogenase: G3A56_02790; alcohol dehydrogenase, propanol-preferring: adhP, G3A56_15205.
- trans-3-Chloroallyl aldehyde <=> trans-3-Chloroacrylic acid. trans-3-Chloroallyl aldehyde + H2O <=> trans-3-Chloroacrylic acid + 2 H+ (R05237, EC 1.2.1.3). Catalysed by aldehyde dehydrogenase (NAD+): G3A56_18815.
- cis-3-Chloro-2-propene-1-ol <=> cis-3-Chloroallyl aldehyde. cis-3-Chloro-2-propene-1-ol + NAD+ <=> cis-3-Chloroallyl aldehyde + NADH + H+ (R05234, EC 1.1.1.1). Catalysed by S-(hydroxymethyl)glutathione dehydrogenase / alcohol dehydrogenase: G3A56_02790; alcohol dehydrogenase, propanol-preferring: adhP, G3A56_15205.
- cis-3-Chloroallyl aldehyde <=> cis-3-Chloroacrylic acid. cis-3-Chloroallyl aldehyde + H2O <=> cis-3-Chloroacrylic acid + 2 H+ (R05238, EC 1.2.1.3). Catalysed by aldehyde dehydrogenase (NAD+): G3A56_18815.
- 3-Vinylcatechol <=> 2-Hydroxy-6-oxoocta-2,4,7-trienoate. 3-Vinylcatechol + Oxygen <=> 2-Hydroxy-6-oxoocta-2,4,7-trienoate (R05404, EC 1.13.11.2). Catalysed by catechol 2,3-dioxygenase: G3A56_06305, G3A56_06810.
- Phenylpropanoate <=> cis-3-(Carboxy-ethyl)-3,5-cyclo-hexadiene-1,2-diol. Phenylpropanoate + Oxygen + NADH + H+ <=> cis-3-(Carboxy-ethyl)-3,5-cyclo-hexadiene-1,2-diol + NAD+ (R06782, EC 1.14.12.19). Catalysed by 3-phenylpropionate/trans-cinnamate dioxygenase ferredoxin reductase component: G3A56_05745.
- 4-Chlorocatechol <=> 5-Chloro-2-hydroxymuconic semialdehyde. 4-Chlorocatechol + Oxygen <=> 5-Chloro-2-hydroxymuconic semialdehyde (R05406, EC 1.13.11.2). Catalysed by catechol 2,3-dioxygenase: G3A56_06305, G3A56_06810.
- Lactoyl-CoA <=> (S)-Lactate. Lactoyl-CoA + Acetate <=> (S)-Lactate + Acetyl-CoA (R05508, EC 2.8.3.1). Catalysed by propionate CoA-transferase: G3A56_23475.
- D-Mannonate <=> 2-Dehydro-3-deoxy-D-gluconate. D-Mannonate <=> 2-Dehydro-3-deoxy-D-gluconate + H2O (R05606, EC 4.2.1.8). Catalysed by mannonate dehydratase: uxuA (G3A56_18000).
- 2,5-Dichloro-4-oxohex-2-enedioate <=> 2-Chloro-3-oxoadipate. 2,5-Dichloro-4-oxohex-2-enedioate + 2 NADH + 2 H+ <=> 2-Chloro-3-oxoadipate + Hydrochloric acid + 2 NAD+ (R06848, EC 1.3.1.32). Catalysed by maleylacetate reductase: G3A56_13320.
- 1-Hydroxymethylnaphthalene <=> 1-Naphthaldehyde. 1-Hydroxymethylnaphthalene + NAD+ <=> 1-Naphthaldehyde + NADH + H+ (R06917, EC 1.1.1.1). Catalysed by S-(hydroxymethyl)glutathione dehydrogenase / alcohol dehydrogenase: G3A56_02790; alcohol dehydrogenase, propanol-preferring: adhP, G3A56_15205.
- (2-Naphthyl)methanol <=> 2-Naphthaldehyde. (2-Naphthyl)methanol + NAD+ <=> 2-Naphthaldehyde + NADH + H+ (R06927, EC 1.1.1.1). Catalysed by S-(hydroxymethyl)glutathione dehydrogenase / alcohol dehydrogenase: G3A56_02790; alcohol dehydrogenase, propanol-preferring: adhP, G3A56_15205.
- Trinitrotoluene <=> 4-Hydroxylamino-2,6-dinitrotoluene. Trinitrotoluene + 2 NADPH + 2 H+ <=> 4-Hydroxylamino-2,6-dinitrotoluene + 2 NADP+ + H2O (R08014, EC 1.-.-.-). Catalysed by N-ethylmaleimide reductase: G3A56_15005.
- Trinitrotoluene <=> 4-Hydroxylamino-2,6-dinitrotoluene. Trinitrotoluene + 2 NADH + 2 H+ <=> 4-Hydroxylamino-2,6-dinitrotoluene + 2 NAD+ + H2O (R08017, EC 1.-.-.-). Catalysed by N-ethylmaleimide reductase: G3A56_15005.
- Trinitrotoluene <=> 2-Hydroxylamino-4,6-dinitrotoluene. Trinitrotoluene + 2 NADH + 2 H+ <=> 2-Hydroxylamino-4,6-dinitrotoluene + 2 NAD+ + H2O (R08042, EC 1.-.-.-). Catalysed by N-ethylmaleimide reductase: G3A56_15005.
- L-Fucose <=> L-Fucono-1,5-lactone. L-Fucose + NAD+ <=> L-Fucono-1,5-lactone + NADH + H+ (R08926, EC 1.1.1.122). Catalysed by D-threo-aldose 1-dehydrogenase: G3A56_11710.
- L-Fucono-1,5-lactone <=> L-Fuconate. L-Fucono-1,5-lactone + H2O <=> L-Fuconate (R10689, EC 3.1.1.120). Catalysed by L-fucono-1,5-lactonase: G3A56_11715.
- L-Fuconate <=> 2-Dehydro-3-deoxy-L-fuconate. L-Fuconate <=> 2-Dehydro-3-deoxy-L-fuconate + H2O (R03688, EC 4.2.1.68). Catalysed by L-fuconate dehydratase: G3A56_11735.
- 2-Dehydro-3-deoxy-L-fuconate <=> 2,4-Diketo-3-deoxy-L-fuconate. 2-Dehydro-3-deoxy-L-fuconate + NAD+ <=> 2,4-Diketo-3-deoxy-L-fuconate + NADH + H+ (R10690, EC 1.1.1.434). Catalysed by 2-dehydro-3-deoxy-L-fuconate 4-dehydrogenase: G3A56_24175.
- 2,3,5-Trichloromaleylacetate <=> 2,4-Dichloro-3-oxoadipate. 2,3,5-Trichloromaleylacetate + 2 NADH + 2 H+ <=> 2,4-Dichloro-3-oxoadipate + 2 NAD+ + Hydrochloric acid (R09137, EC 1.3.1.32). Catalysed by maleylacetate reductase: G3A56_13320.
- 2,3,5-Trichloromaleylacetate <=> 2,4-Dichloro-3-oxoadipate. 2,3,5-Trichloromaleylacetate + 2 NADPH + 2 H+ <=> 2,4-Dichloro-3-oxoadipate + 2 NADP+ + Hydrochloric acid (R09138, EC 1.3.1.32). Catalysed by maleylacetate reductase: G3A56_13320.
- 2-Chloro-5-methylmaleylacetate <=> 5-Methylmaleylacetate. 2-Chloro-5-methylmaleylacetate + NADH + H+ <=> 5-Methylmaleylacetate + NAD+ + Hydrochloric acid (R09223, EC 1.3.1.32). Catalysed by maleylacetate reductase: G3A56_13320.
- 5-Methylmaleylacetate <=> 2-Methyl-3-oxoadipate. 5-Methylmaleylacetate + NADH + H+ <=> 2-Methyl-3-oxoadipate + NAD+ (R09224, EC 1.3.1.32). Catalysed by maleylacetate reductase: G3A56_13320.
- 1D-chiro-Inositol <=> 1-Keto-D-chiro-inositol. 1D-chiro-Inositol + NAD+ <=> 1-Keto-D-chiro-inositol + NADH + H+ (R09951, EC 1.1.1.369). Catalysed by myo-inositol 2-dehydrogenase / D-chiro-inositol 1-dehydrogenase: iolG, G3A56_24605.
- 1-Keto-D-chiro-inositol <=> 2,4,6/3,5-Pentahydroxycyclohexanone (R09952, EC 5.3.99.11). Catalysed by 2-keto-myo-inositol isomerase: G3A56_24610.
- Methanesulfonic acid <=> Sulfite. Methanesulfonic acid + Reduced FMN + Oxygen <=> FMN + Sulfite + H2O + Formaldehyde (R10206, EC 1.14.14.34, 1.14.14.5). Catalysed by alkanesulfonate monooxygenase: G3A56_18030, ssuD (G3A56_18935), G3A56_18960.
- 2,6-Dihydroxybenzoate <=> Resorcinol. 2,6-Dihydroxybenzoate <=> Resorcinol + CO2 (R11353, EC 4.1.1.103). Catalysed by gamma-resorcylate decarboxylase: tsdA (G3A56_13315).
- Resorcinol <=> Benzene-1,2,4-triol. Resorcinol + FADH2 + Oxygen <=> Benzene-1,2,4-triol + FAD + H2O (R11348, EC 1.14.14.27). Catalysed by resorcinol 4-hydroxylase (FADH2): G3A56_13310; resorcinol 4-hydroxylase (FADH2) reductase component: G3A56_13305.

Other genes on the map:
- kduI (G3A56_17340): 5-dehydro-4-deoxy-D-glucuronate isomerase [K01815; EC 5.3.1.17]
- G3A56_15825: fucose-binding protein [K02431; EC 5.1.3.29]
- G3A56_04165: (2Fe-2S)-binding protein [K04755]
- G3A56_17355: cupin domain-containing protein [K26933; EC 4.2.99.25]

Modules complete in this genome:
- Pentose phosphate pathway (Pentose phosphate cycle) (M00004)
- Pentose phosphate pathway, oxidative phase, glucose-6P => ribulose-5P (M00006)
- Pentose phosphate pathway, non-oxidative phase, fructose-6P => ribose-5P (M00007)
- Entner-Doudoroff pathway, glucose-6P => glyceraldehyde-3P + pyruvate (M00008)
- Phosphate acetyltransferase-acetate kinase pathway, acetyl-CoA => acetate (M00579)
- Ectoine degradation, ectoine => aspartate (M00919)
